Energy Metabolism in an organism or community that the file does not name
Subsystem of NT5001 (franciscozorrilla/melanie_screen_GEMs), a genome-scale metabolic model of an organism or community that the file does not name. It holds 7 reactions and 6 genes.
The model file names no subsystems; reactions are grouped by the subsystem or pathway that their identifiers have in BiGG, VMH, KEGG or MetaCyc, so a group may be only a fragment of its pathway.

- FADH2 + Menaquinone 8 -> FAD + Menaquinol 8 in the cytosol. Menaquinone:FAD oxidoreductase, encoded by NZ_AP025240_1_374.
- 2 Fe3+ [extracellular space] + Ubiquinol [cytosol] -> 2 Fe2+ [extracellular space] + 2 H+ [extracellular space] + Ubiquinone [cytosol]. Quinon:iron(III) oxidoreductase, no gene assigned.
- 3 H+ + NADH + Ferredoxin (reduced form 4:2) -> 2 H2 + NAD+ + Ferredoxin (oxidized form 4:2) in the cytosol. Ferredoxin NADH linked hydrogenase, encoded by NZ_AP025240_1_453.
- 2 H2 + NADP+ + Ferredoxin (oxidized form 4:2) <-> 3 H+ + NADPH + Ferredoxin (reduced form 4:2) in the cytosol. Ferredoxin NADPH linked hydrogenase, encoded by NZ_AP025240_1_453.
- FADH2 + 2 NAD+ + Ferredoxin (reduced form 4:2) <-> FAD + 2 NADH + Ferredoxin (oxidized form 4:2) in the cytosol. NAD:FAD oxidoreductase, encoded by NZ_AP025240_1_374.
- NADH + 2 Rubredoxin oxidized -> H+ + NAD+ + 2 Rubredoxin reduced in the cytosol. Rubredoxin oxidoreductase, encoded by (NZ_AP025240_1_1561 and NZ_AP025240_1_2436) or (NZ_AP025240_1_2359 and NZ_AP025240_1_2436).
- 4 H+ + O2 + 4 Rubredoxin reduced -> 2 H2O + 4 Rubredoxin oxidized in the cytosol. Rubredoxin oxygen reductase, encoded by (NZ_AP025240_1_1561 and NZ_AP025240_1_1984) or (NZ_AP025240_1_1984 and NZ_AP025240_1_2359).

Genes: NZ_AP025240_1_374, NZ_AP025240_1_453, NZ_AP025240_1_1561, NZ_AP025240_1_2436, NZ_AP025240_1_2359, NZ_AP025240_1_1984